Sulfur metabolism in Salmonella enterica subsp enterica serovar Newport str CVM N18486
Subsystem of AGORA2 Salmonella enterica subsp enterica serovar Newport str CVM N18486, a genome-scale metabolic model of Salmonella enterica subsp enterica serovar Newport str CVM N18486, version 2.01. It holds 13 reactions and 21 genes.

1. S-Alkyl-L-cysteine S-oxide alkyl-sulfenate-lyase
   S-Alkyl-L-cysteine S-oxide <=> 2-aminoacrylic acid + Alkyl sulfenate  (cytosol)
   Genes: WP_000130260.1 or SEEN486_RS02110

2. Adenosine phosphosulfate reductase (Menaquinol), EC 1.8.4.8
   Menaquinol 8 + Phosphoadenosine phosphosulfate => 2 H+ + Menaquinone 8 + adenosine 3,5-bismonophosphate(4-) + Sulfite  (cytosol)
   Genes: 858306.3.3232_12.peg

3. 3-Phosphoadenylylsulfate:triglucosyl-1-O-alkyl-2-O-acylglycerol 6-sulfotransferase
   alpha-D-Glucosyl-1,6-alpha-D-glucosyl-1,6-alpha-D-glucosyl-1,3-1-O- alkyl-2-O-acylglycerol + Phosphoadenosine phosphosulfate <=> 6-Sulfo-alpha-D-glucosyl-1,6-alpha-D-glucosyl-1,6-alpha-D-glucosyl- 1,3-1-O-alkyl-2-O-acylglycerol + H+ + adenosine 3,5-bismonophosphate(4-)  (cytosol)
   Genes: WP_000899639.1 or WP_000460259.1

4. sulfite reductase (NADPH2), EC 1.8.1.2
   5 H+ + 3 NADPH + Sulfite => 3 H2O + Hydrogen sulfide + 3 NADP+  (cytosol)
   Genes: 858306.3.3230_15.peg or 858306.3.3231_14.peg

5. Thiosulfate thiol sulfurtransferase
   2 Reduced glutathione + thiosulfate(2-) <=> Oxidized glutathione + Hydrogen sulfide + Sulfite  (cytosol)
   Genes: WP_000143859.1

6. Thiosulfate Sulfurtransferase, EC 2.8.1.1
   hydrogen cyanide + thiosulfate(2-) <=> H+ + Sulfite + thiocyanate  (cytosol)
   Genes: SEEN486_RS03870

7. thiol-containing-reductant:hydroperoxide oxidoreductase
   2 Aryl thiol + Hydroperoxide <=> H2O + alcohol + Oxidized thiol-containing reductant (R-S-S-R)  (cytosol)
   Genes: WP_001068686.1 or WP_000152297.1

8. 2-mercaptoethanesulfonate,acetoacetate:NADP+ oxidoreductase
   Acetoacetate + Coenzyme M + NADP+ <=> CO2 + NADPH + 2-(2-Oxopropylthio)ethanesulfonate  (cytosol)
   Genes: WP_000537406.1

9. S-Methyl-3-phospho-1-thio-D-glycerate phosphohydrolase
   H2O + S-Methyl-3-phospho-1-thio-D-glycerate <=> H+ + S-Methyl-1-thio-D-glycerate + phosphate  (cytosol)
   Genes: WP_000359649.1 or SEEN486_RS03690

10. Sulfoacetaldehyde acetyltransferase, EC 2.3.3.15
   phosphate + Sulfoacetaldehyde => Acetyl phosphate + H+ + Sulfite  (cytosol)
   Genes: SEEN486_RS11295 or WP_000132749.1

11. Sulfate adenyltransferase, EC 2.7.7.4
   ATP + GTP + H2O + sulfate => 5-adenylyl sulfate(2-) + GDP + phosphate + Diphosphate  (cytosol)
   Genes: (WP_000372384.1 or SEEN486_RS00890) and SEEN486_RS00885

12. AMP,sulfite:thioredoxin-disulfide oxidoreductase(adenosine-5-phosphosulfate-forming), EC 1.8.4.10
   H2O + Phosphoadenosine phosphosulfate + Reduced thioredoxin => AMP + 2 H+ + phosphate + Sulfite + Oxidized thioredoxin  (cytosol)
   Genes: SEEN486_RS00945 and unknown gene

13. Thioredoxin reductase (EC 1.8.1.9)
   H+ + NADPH + Oxidized thioredoxin <=> NADP+ + Reduced thioredoxin  (cytosol)
   Genes: SEEN486_RS14045

Genes: WP_000130260.1, SEEN486_RS02110, 858306.3.3232_12.peg, WP_001068686.1, WP_000152297.1, WP_000537406.1, WP_000359649.1, SEEN486_RS03690, SEEN486_RS00945, SEEN486_RS11295, WP_000132749.1, WP_000372384.1, SEEN486_RS00890, SEEN486_RS00885, 858306.3.3230_15.peg, 858306.3.3231_14.peg, WP_000899639.1, WP_000460259.1, SEEN486_RS03870, SEEN486_RS14045, WP_000143859.1